One subsystem of AP024503 (sDiegoMart/coralme), a genome-scale metabolic model of an organism or community that the file does not name: 47 reactions and 62 genes.
The model file names no subsystems; reactions are grouped by the subsystem or pathway that their identifiers have in BiGG, VMH, KEGG or MetaCyc, so a group may be only a fragment of its pathway.

1. Cuprous Oxidase (Cu+1), EC 1.16.3.-
   4 H+ + O2 + 4 Cu+ → 2 H2O + 4 Cu2+  (periplasm)
   Genes: G_PA14_37790 and G_PA14_37810

2. Copper transport in via permease (no H+)
   Cu2+ [periplasm] → Cu2+ [cytosol]

3. Copper (Cu+2) ABC transporter (periplasm), EC 3.6.3.-, 3.6.3.4, 3.6.3.54
   ATP [cytosol] + H2O [cytosol] + Cu2+ [cytosol] → ADP [cytosol] + Phosphate [cytosol] + H+ [cytosol] + Cu2+ [periplasm]
   Genes: G_PA14_13170

4. FMNH2-dependent monooxygenase, EC 1.14.14.5
   O2 + Reduced FMN + Isethionic acid → H2O + H+ + Sulfite + FMN + Glycolaldehyde  (cytosol)
   Genes: G_PA14_19560 or G_PA14_12710

5. FMNH2-dependent monooxygenase (methanesulfonate), EC 1.14.14.34, 1.14.14.5
   O2 + Reduced FMN + Methanesulfonate → H2O + H+ + Formaldehyde + Sulfite + FMN  (cytosol)
   Genes: G_PA14_19560 or G_PA14_34190

6. FMNH2-dependent monooxygenase (ethanesulfonate), EC 1.14.14.5
   O2 + Reduced FMN + Ethanesulfonate → H2O + H+ + Sulfite + Acetaldehyde + FMN  (cytosol)
   Genes: G_PA14_19560 or G_PA14_34190

7. FMNH2-dependent monooxygenase (butanesulfonate), EC 1.14.14.5
   O2 + Reduced FMN + Butanesulfonate → H2O + H+ + Sulfite + FMN + Butanal  (cytosol)
   Genes: G_PA14_19560 or G_PA14_34190

8. FMNH2-dependent monooxygenase (sulfoacetate), EC 1.14.14.5
   O2 + Reduced FMN + Sulfoacetate → H2O + H+ + Sulfite + FMN + Glyoxylate  (cytosol)
   Genes: G_PA14_19560 or G_PA14_34190

9. Iron transport from ferric-dicitrate via ABC system (periplasm), EC 3.6.3.34
   ATP [cytosol] + H2O [cytosol] + Fe(III)dicitrate [periplasm] → ADP [cytosol] + Phosphate [cytosol] + H+ [cytosol] + 2 Citrate [cytosol] + Fe3+ [cytosol]
   Genes: G_PA14_26360 and G_PA14_26400 and G_PA14_26390

10. Release of Fe(III) from ferric 2,3-dihydroxybenzoylserine
   Ferric 2,3-dihydroxybenzoylserine → Fe3+ + 2,3-dihydroxybenzoylserine  (cytosol)

11. Enterochelin transport (secretion periplasm)
   H+ [periplasm] + Enterochelin [periplasm] → H+ [cytosol] + Enterochelin [extracellular space]
   Genes: G_PA14_65750

12. Enterobactin Fe(III) binding (spontaneous)
   Fe3+ + Enterochelin → Fe-enterobactin  (extracellular space)
   Genes: G_PA_s0001

13. Mercury (Hg+2) transport out via proton antiport (periplasm)
   H+ [periplasm] + Hg2+ [cytosol] → H+ [cytosol] + Hg2+ [periplasm]
   Genes: G_PA14_12610

14. Magnesium (+2) transport in via diffusion
   Magnesium [periplasm] → Magnesium [cytosol]
   Genes: G_PA14_52460 or G_PA14_12300

15. Magnesium (Mg+2) ABC transporter (ubtake, periplasm), EC 3.6.3.2
   ATP [cytosol] + H2O [cytosol] + Magnesium [periplasm] → ADP [cytosol] + Phosphate [cytosol] + H+ [cytosol] + Magnesium [cytosol]
   Genes: G_PA14_63800

16. Molybdate transport via ABC system (periplasm), EC 3.6.3.29
   ATP [cytosol] + H2O [cytosol] + Molybdate [periplasm] → ADP [cytosol] + Phosphate [cytosol] + H+ [cytosol] + Molybdate [cytosol]
   Genes: G_PA14_40390 and G_PA14_40410 and G_PA14_40420

17. Sodium proton antiporter (H:NA is 1.5) (periplasm)
   3 H+ [periplasm] + 2 Sodium [cytosol] → 3 H+ [cytosol] + 2 Sodium [periplasm]
   Genes: G_PA14_41000

18. Sodium transport out via proton antiport (cytoplasm to periplasm)
   H+ [periplasm] + Sodium [cytosol] → H+ [cytosol] + Sodium [periplasm]
   Genes: G_PA14_13620 or G_PA14_16030 or G_PA14_17010

19. Ammonia reversible transport (periplasm)
   Ammonium [periplasm] ⇌ Ammonium [cytosol]
   Genes: G_PA14_69795 or G_PA14_24780

20. NO transport (diffusion)
   Nitric oxide [periplasm] ⇌ Nitric oxide [cytosol]

21. O2 transport via diffusion (periplasm)
   O2 [periplasm] ⇌ O2 [cytosol]
   Genes: G_PA_s0001

22. Phosphate reversible transport via symport (periplasm)
   H+ [periplasm] + Phosphate [periplasm] ⇌ Phosphate [cytosol] + H+ [cytosol]
   Genes: G_PA14_55770 or G_PA14_05870

23. Phosphate transport via ABC system (uptake, periplasm), EC 3.6.3.27
   ATP [cytosol] + H2O [cytosol] + Phosphate [periplasm] → ADP [cytosol] + 2 Phosphate [cytosol] + H+ [cytosol]
   Genes: G_PA14_70830 and G_PA14_70810 and G_PA14_70850 and G_PA14_70860

24. Salmochelin S4 Fe III reduction Fe III unloading
   Reduced riboflavin + 2 Salmochelin-S4-Fe-III → 2 H+ + Riboflavin + 2 Fe2+ + 2 Salmochelin-S4  (cytosol)

25. Iron (Fe+2) transport out via proton antiport (periplasm)
   H+ [periplasm] + Fe2+ [cytosol] → H+ [cytosol] + Fe2+ [periplasm]
   Genes: G_PA14_12610

26. Iron (+2) transport in via permease (no H+)
   Fe2+ [periplasm] → Fe2+ [cytosol]
   Genes: G_PA14_69300

27. Ferroxidase, EC 1.16.3.1
   4 H+ + O2 + 4 Fe2+ → 2 H2O + 4 Fe3+  (periplasm)
   Genes: G_PA14_18670

28. Iron (III) transport via ABC system (periplasm to cytoplasm), EC 3.6.3.30
   ATP [cytosol] + H2O [cytosol] + Fe3+ [periplasm] → ADP [cytosol] + Phosphate [cytosol] + H+ [cytosol] + Fe3+ [cytosol]
   Genes: (G_PA14_62000 and G_PA14_62010 and G_PA14_18600) or (G_PA14_68900 and G_PA14_68890 and G_PA14_18600)

29. Salmochelin S4 transport secretion periplasm
   H+ [periplasm] + Salmochelin-S4 [periplasm] → H+ [cytosol] + Salmochelin-S4 [extracellular space]

30. Sulfate transport via ABC system (periplasm), EC 3.6.3.25
   ATP [cytosol] + H2O [cytosol] + Sulfate [periplasm] → ADP [cytosol] + Phosphate [cytosol] + H+ [cytosol] + Sulfate [cytosol]
   Genes: (G_PA14_03650 and G_PA14_03700 and G_PA14_03680 and G_PA14_03670) or (G_PA14_03650 and G_PA14_03680 and G_PA14_03670 and G_PA14_45110)

31. Thiosulfate transport via ABC system (periplasm), EC 3.6.3.25
   ATP [cytosol] + H2O [cytosol] + Thiosulfate [periplasm] → ADP [cytosol] + Phosphate [cytosol] + H+ [cytosol] + Thiosulfate [cytosol]
   Genes: (G_PA14_03650 and G_PA14_03700 and G_PA14_03680 and G_PA14_03670) or (G_PA14_03650 and G_PA14_03680 and G_PA14_03670 and G_PA14_45110)

32. Arsenate reductase, EC 1.20.4.1
   2 Reduced glutathione + Arsenate → H2O + Oxidized glutathione + Arsenite  (cytosol)
   Genes: G_PA14_51980 or G_PA14_35100

33. Mercury (Hg+2) ABC transporter (periplasm), EC 3.6.3.3, 3.6.3.5
   ATP [cytosol] + H2O [cytosol] + Hg2+ [cytosol] → ADP [cytosol] + Phosphate [cytosol] + H+ [cytosol] + Hg2+ [periplasm]
   Genes: G_PA14_16660

34. Nitrite transport in via proton symport, reversible (periplasm)
   H+ [periplasm] + Nitrite [periplasm] ⇌ H+ [cytosol] + Nitrite [cytosol]
   Genes: G_PA14_28170 or G_PA14_41510

35. Cadmium (Cd+2) ABC transporter (periplasm), EC 3.6.3.3, 3.6.3.46, 3.6.3.5
   ATP [cytosol] + H2O [cytosol] + Cadmium [cytosol] → ADP [cytosol] + Phosphate [cytosol] + H+ [cytosol] + Cadmium [periplasm]
   Genes: G_PA14_16660

36. Cadmium (+2) transport in via permease (no H+)
   Cadmium [periplasm] → Cadmium [cytosol]

37. Cobalt transport in via permease (no H+)
   Co2+ [periplasm] → Co2+ [cytosol]
   Genes: G_PA14_12300

38. Cobalt (Co+2) ABC transporter (periplasm), EC 3.6.3.3, 3.6.3.5
   ATP [cytosol] + H2O [cytosol] + Co2+ [cytosol] → ADP [cytosol] + Phosphate [cytosol] + H+ [cytosol] + Co2+ [periplasm]
   Genes: G_PA14_16660

39. Potassium transport out via proton antiport (periplasm)
   H+ [periplasm] + Potassium [cytosol] → H+ [cytosol] + Potassium [periplasm]
   Genes: G_PA14_48700 or G_PA14_66380 or G_PA14_72940

40. Potassium transport in via proton symport (periplasm)
   H+ [periplasm] + Potassium [periplasm] → H+ [cytosol] + Potassium [cytosol]
   Genes: G_PA14_52400 or (G_PA14_00170 and G_PA14_40470) or (G_PA14_00170 and G_PA14_22690) or G_PA14_67630

41. Manganese (Mn+2) transport out via proton antiport (periplasm)
   H+ [periplasm] + Mn2+ [cytosol] → H+ [cytosol] + Mn2+ [periplasm]
   Genes: G_PA14_12610

42. Manganese Mn2 transport via ABC system periplasm, EC 3.6.3.35, 3.6.3.-
   ATP [cytosol] + H2O [cytosol] + Mn2+ [periplasm] → ADP [cytosol] + Phosphate [cytosol] + H+ [cytosol] + Mn2+ [cytosol]
   Genes: G_PA14_33560 and G_PA14_33540 and G_PA14_33550

43. Nickle (Ni+2) transport out via proton antiport (periplasm)
   H+ [periplasm] + Nickel [cytosol] → H+ [cytosol] + Nickel [periplasm]
   Genes: G_PA14_12610

44. Nickel transport via ABC system (uptake, periplasm), EC 3.6.3.24
   ATP [cytosol] + H2O [cytosol] + Nickel [periplasm] → ADP [cytosol] + Phosphate [cytosol] + H+ [cytosol] + Nickel [cytosol]

45. Zinc (Zn+2) ABC transporter, efflux (periplasm), EC 3.6.3.5, 3.6.3.3
   ATP [cytosol] + H2O [cytosol] + Zinc [cytosol] → ADP [cytosol] + Phosphate [cytosol] + H+ [cytosol] + Zinc [periplasm]
   Genes: G_PA14_16660

46. Zinc transport in via permease (no H+)
   Zinc [periplasm] → Zinc [cytosol]
   Genes: G_PA14_57990

47. Zinc (Zn+2) transport via ABC system (periplasm), EC 3.6.3.5, 3.6.3.-
   ATP [cytosol] + H2O [cytosol] + Zinc [periplasm] → ADP [cytosol] + Phosphate [cytosol] + H+ [cytosol] + Zinc [cytosol]
   Genes: (G_PA14_72550 and G_PA14_72590 and G_PA14_72580) or (G_PA14_33560 and G_PA14_33550 and G_PA14_33540)

Genes: G_PA14_16660, G_PA14_12300, G_PA14_37790, G_PA14_37810, G_PA14_13170, G_PA14_19560, G_PA14_12710, G_PA14_34190, G_PA14_12610, G_PA14_69300, G_PA14_62000, G_PA14_62010, G_PA14_18600, G_PA14_68900, G_PA14_68890, G_PA14_26360, G_PA14_26400, G_PA14_26390, G_PA14_65750, G_PA14_18670, G_PA14_48700, G_PA14_66380, G_PA14_72940, G_PA14_52460, G_PA14_63800, G_PA14_33560, G_PA14_33540, G_PA14_33550, G_PA14_40390, G_PA14_40410, G_PA14_40420, G_PA14_41000, G_PA14_13620, G_PA14_16030, G_PA14_17010, G_PA14_69795, G_PA14_24780, G_PA_s0001, G_PA14_55770, G_PA14_05870, G_PA14_70830, G_PA14_70810, G_PA14_70850, G_PA14_70860, G_PA14_03650, G_PA14_03700, G_PA14_03680, G_PA14_03670, G_PA14_45110, G_PA14_57990, G_PA14_72550, G_PA14_72590, G_PA14_72580, G_PA14_51980, G_PA14_35100, G_PA14_52400, G_PA14_00170, G_PA14_40470, G_PA14_22690, G_PA14_67630, G_PA14_28170, G_PA14_41510

Subsystem: Inorganic Ion Transport and Metabolism